One subsystem of Lactobacillus namurensis str. Chizuka 01 (Tjmoutinho/Lactobacillus), a genome-scale metabolic model of Levilactobacillus namurensis str. Chizuka 01: 102 reactions and 91 genes.
The model file names no subsystems; reactions are grouped by the subsystem or pathway that their identifiers have in BiGG, VMH, KEGG or MetaCyc, so a group may be only a fragment of its pathway.

- 2 H+ [cytosol] + H2 [cytosol] + Ubiquinone-8 [cytosol] => 2 H+ [extracellular] + Ubiquinol-8 [cytosol]. hydrogenase (ubiquinone-8: 2 protons) (EC 1.18.99.1), encoded by 1302286_._3_._peg_._1850.
- H2O [cytosol] + ATP [cytosol] + L-methionine R-oxide [extracellular] => ADP [cytosol] + Phosphate [cytosol] + H+ [cytosol] + L-methionine R-oxide [cytosol]. L-methionine R-oxide transport via ABC system, encoded by 1302286_._3_._peg_._606 and 1302286_._3_._peg_._608.
- H2O [cytosol] + ATP [cytosol] + Pb [cytosol] => ADP [cytosol] + Phosphate [cytosol] + H+ [cytosol] + Pb [extracellular]. Lead (Pb+2) ABC transporter, encoded by 1302286_._3_._peg_._1454 or 1302286_._3_._peg_._2237 or 1302286_._3_._peg_._391.
- Glycine [extracellular] + H+ [extracellular] <=> Glycine [cytosol] + H+ [cytosol]. glycine transport in/out via proton symport (EC 2.A.3.1.-), encoded by 1302286_._3_._peg_._1054 or 1302286_._3_._peg_._260.
- H2O [cytosol] + ATP [cytosol] + L-alanylglycine [extracellular] => ADP [cytosol] + Phosphate [cytosol] + H+ [cytosol] + L-alanylglycine [cytosol]. oligopeptide-transporting ATPase (EC 3.6.3.23, 3.A.1.5.-), encoded by (1302286_._3_._peg_._1163 or 1302286_._3_._peg_._1168 or 1302286_._3_._peg_._816) or (1302286_._3_._peg_._1161 or 1302286_._3_._peg_._1166 or 1302286_._3_._peg_._814) or (1302286_._3_._peg_._1164 or 1302286_._3_._peg_._1169 or 1302286_._3_._peg_._815) or (1302286_._3_._peg_._1160 or 1302286_._3_._peg_._1165 or 1302286_._3_._peg_._1362 or 1302286_._3_._peg_._1363 or 1302286_._3_._peg_._1910 or 1302286_._3_._peg_._2148 or 1302286_._3_._peg_._604 or 1302286_._3_._peg_._615 or 1302286_._3_._peg_._810 or 1302286_._3_._peg_._811 or 1302286_._3_._peg_._812 or 1302286_._3_._peg_._92).
- H2O [cytosol] + ATP [cytosol] + ala-L-Thr-L [extracellular] => ADP [cytosol] + Phosphate [cytosol] + H+ [cytosol] + ala-L-Thr-L [cytosol]. Dipeptide transport via ABC system (ala-thr) (EC 3.A.1.5.-), encoded by (1302286_._3_._peg_._1163 or 1302286_._3_._peg_._1168 or 1302286_._3_._peg_._816) or (1302286_._3_._peg_._1161 or 1302286_._3_._peg_._1166 or 1302286_._3_._peg_._814) or (1302286_._3_._peg_._1164 or 1302286_._3_._peg_._1169 or 1302286_._3_._peg_._815) or (1302286_._3_._peg_._1160 or 1302286_._3_._peg_._1165 or 1302286_._3_._peg_._1362 or 1302286_._3_._peg_._1363 or 1302286_._3_._peg_._1910 or 1302286_._3_._peg_._2148 or 1302286_._3_._peg_._604 or 1302286_._3_._peg_._615 or 1302286_._3_._peg_._810 or 1302286_._3_._peg_._811 or 1302286_._3_._peg_._812 or 1302286_._3_._peg_._92).
- H2O [cytosol] + ATP [cytosol] + ala-L-glu-L [extracellular] => ADP [cytosol] + Phosphate [cytosol] + H+ [cytosol] + ala-L-glu-L [cytosol]. Dipeptide transport via ABC system (ala-glu) (EC 3.A.1.5.-), encoded by (1302286_._3_._peg_._1163 or 1302286_._3_._peg_._1168 or 1302286_._3_._peg_._816) or (1302286_._3_._peg_._1161 or 1302286_._3_._peg_._1166 or 1302286_._3_._peg_._814) or (1302286_._3_._peg_._1164 or 1302286_._3_._peg_._1169 or 1302286_._3_._peg_._815) or (1302286_._3_._peg_._1160 or 1302286_._3_._peg_._1165 or 1302286_._3_._peg_._1362 or 1302286_._3_._peg_._1363 or 1302286_._3_._peg_._1910 or 1302286_._3_._peg_._2148 or 1302286_._3_._peg_._604 or 1302286_._3_._peg_._615 or 1302286_._3_._peg_._810 or 1302286_._3_._peg_._811 or 1302286_._3_._peg_._812 or 1302286_._3_._peg_._92).
- Phosphoenolpyruvate [cytosol] + Salicin [extracellular] <=> Pyruvate [cytosol] + Salicin-6P [cytosol]. salicin transport via PEP:Pyr PTS, encoded by 1302286_._3_._peg_._2209.
- Phosphoenolpyruvate [cytosol] + GLUM [extracellular] <=> Pyruvate [cytosol] + D-Glucosamine phosphate [cytosol]. D-glucosamine transport via PEP:Pyr PTS, encoded by 1302286_._3_._peg_._2209.
- Phosphoenolpyruvate [cytosol] + D-Fructose [extracellular] <=> Pyruvate [cytosol] + D-fructose-1-phosphate [cytosol]. D-fructose transport via PEP:Pyr PTS, encoded by 1302286_._3_._peg_._2209.
- Phosphoenolpyruvate [cytosol] + D-Mannitol [extracellular] <=> Pyruvate [cytosol] + D-mannitol-1-phosphate [cytosol]. mannitol transport via PEP:Pyr PTS, encoded by 1302286_._3_._peg_._2209.
- Phosphoenolpyruvate [cytosol] + Maltose [extracellular] <=> Pyruvate [cytosol] + maltose-6-phosphate [cytosol]. maltose transport via PEP:Pyr PTS, encoded by 1302286_._3_._peg_._2209.
- Phosphoenolpyruvate [cytosol] + Sucrose [extracellular] <=> Pyruvate [cytosol] + 6-Phosphosucrose [cytosol]. sucrose transport via PEP:Pyr PTS, encoded by 1302286_._3_._peg_._2209.
- Phosphoenolpyruvate [cytosol] + Dulcose [extracellular] <=> Pyruvate [cytosol] + Galactitol 1-phosphate [cytosol]. Galactitol transport via PEP:Pyr PTS, encoded by 1302286_._3_._peg_._2209.
- Phosphoenolpyruvate [cytosol] + N-Acetyl-D-glucosamine [extracellular] <=> Pyruvate [cytosol] + N-Acetyl-D-glucosamine 6-phosphate [cytosol]. N-Acetyl-D-glucosamine transport via PEP:Pyr PTS, encoded by 1302286_._3_._peg_._2209.
- Phosphoenolpyruvate [cytosol] + Ursin [extracellular] <=> Pyruvate [cytosol] + Arbutin-6P [cytosol]. arbutin transport via PEP:Pyr PTS, encoded by 1302286_._3_._peg_._2209.
- Phosphoenolpyruvate [cytosol] + Sorbitol [extracellular] <=> Pyruvate [cytosol] + Sorbitol 6-phosphate [cytosol]. D-sorbitol transport via PEP:Pyr PTS, encoded by 1302286_._3_._peg_._2209.
- Phosphoenolpyruvate [cytosol] + D-Mannose [extracellular] <=> Pyruvate [cytosol] + D-mannose-6-phosphate [cytosol]. D-mannose transport via PEP:Pyr PTS, encoded by 1302286_._3_._peg_._1652 or ((1302286_._3_._peg_._1649 or 1302286_._3_._peg_._1650) and 1302286_._3_._peg_._1649 and 1302286_._3_._peg_._1651 and 1302286_._3_._peg_._2209).
- D-Glucose [extracellular] + Phosphoenolpyruvate [cytosol] <=> Pyruvate [cytosol] + D-glucose-6-phosphate [cytosol]. D-glucose transport via PEP:Pyr PTS, encoded by 1302286_._3_._peg_._2209.
- Phosphoenolpyruvate [cytosol] + TRHL [extracellular] <=> Pyruvate [cytosol] + Trehalose 6-phosphate [cytosol]. trehalose transport via PEP:Pyr PTS, encoded by 1302286_._3_._peg_._2209.
- H2O [cytosol] + ATP [cytosol] + Cd2+ [cytosol] => ADP [cytosol] + Phosphate [cytosol] + H+ [cytosol] + Cd2+ [extracellular]. Cadmium-translocating P-type ATPase (EC 3.6.3.3, 3.6.3.46, 3.A.3.-.-), encoded by 1302286_._3_._peg_._1454 or 1302286_._3_._peg_._2237 or 1302286_._3_._peg_._391.
- H2O [cytosol] => H2O [extracellular]. H2Ot5, no gene assigned.
- H2O [cytosol] + ATP [cytosol] + Cys-Gly [extracellular] => ADP [cytosol] + Phosphate [cytosol] + H+ [cytosol] + Cys-Gly [cytosol]. oligopeptide-transporting ATPase (EC 3.6.3.23, 3.A.1.5.-), encoded by (1302286_._3_._peg_._1163 or 1302286_._3_._peg_._1168 or 1302286_._3_._peg_._816) or (1302286_._3_._peg_._1161 or 1302286_._3_._peg_._1166 or 1302286_._3_._peg_._814) or (1302286_._3_._peg_._1164 or 1302286_._3_._peg_._1169 or 1302286_._3_._peg_._815) or (1302286_._3_._peg_._1160 or 1302286_._3_._peg_._1165 or 1302286_._3_._peg_._1362 or 1302286_._3_._peg_._1363 or 1302286_._3_._peg_._1910 or 1302286_._3_._peg_._2148 or 1302286_._3_._peg_._604 or 1302286_._3_._peg_._615 or 1302286_._3_._peg_._810 or 1302286_._3_._peg_._811 or 1302286_._3_._peg_._812 or 1302286_._3_._peg_._92).
- H+ [extracellular] + GLCN [extracellular] <=> H+ [cytosol] + GLCN [cytosol]. D-gluconate transport via proton symport, reversible, encoded by 1302286_._3_._peg_._1834 or 1302286_._3_._peg_._2177 or 1302286_._3_._peg_._2186.
- NH3 [extracellular] <=> NH3 [cytosol]. Ammonia transport via diffusion, encoded by 1302286_._3_._peg_._371.
- L-Arginine [extracellular] + Ornithine [cytosol] <=> L-Arginine [cytosol] + Ornithine [extracellular]. arginine/ornithine antiporter, encoded by 1302286_._3_._peg_._1491 or 1302286_._3_._peg_._1498 or 1302286_._3_._peg_._846.
- H2O [cytosol] + ATP [cytosol] + Fe2+ [extracellular] => ADP [cytosol] + Phosphate [cytosol] + H+ [cytosol] + Fe2+ [cytosol]. iron (II) transport via ABC system, encoded by 1302286_._3_._peg_._2081.
- H2O [cytosol] + ATP [cytosol] + Gly-Met [extracellular] => ADP [cytosol] + Phosphate [cytosol] + H+ [cytosol] + Gly-Met [cytosol]. oligopeptide-transporting ATPase (EC 3.6.3.23, 3.A.1.5.-), encoded by (1302286_._3_._peg_._1163 or 1302286_._3_._peg_._1168 or 1302286_._3_._peg_._816) or (1302286_._3_._peg_._1161 or 1302286_._3_._peg_._1166 or 1302286_._3_._peg_._814) or (1302286_._3_._peg_._1164 or 1302286_._3_._peg_._1169 or 1302286_._3_._peg_._815) or (1302286_._3_._peg_._1160 or 1302286_._3_._peg_._1165 or 1302286_._3_._peg_._1362 or 1302286_._3_._peg_._1363 or 1302286_._3_._peg_._1910 or 1302286_._3_._peg_._2148 or 1302286_._3_._peg_._604 or 1302286_._3_._peg_._615 or 1302286_._3_._peg_._810 or 1302286_._3_._peg_._811 or 1302286_._3_._peg_._812 or 1302286_._3_._peg_._92).
- H2O [cytosol] + ATP [cytosol] + Phosphate [extracellular] <=> ADP [cytosol] + 2 Phosphate [cytosol] + H+ [cytosol]. phosphate-transporting ATPase (EC 3.6.3.27, 3.A.1.7.-, 7.3.2.1), encoded by (1302286_._3_._peg_._1729 or 1302286_._3_._peg_._728) and (1302286_._3_._peg_._1730 or 1302286_._3_._peg_._729) and (1302286_._3_._peg_._1731 or 1302286_._3_._peg_._730) and (1302286_._3_._peg_._1732 or 1302286_._3_._peg_._1733 or 1302286_._3_._peg_._731).
- H2O [cytosol] + ATP [cytosol] + L-Methionine [extracellular] => ADP [cytosol] + Phosphate [cytosol] + L-Methionine [cytosol] + H+ [cytosol]. nonpolar-amino-acid-transporting ATPase (EC 3.6.3.22), encoded by 1302286_._3_._peg_._606 and 1302286_._3_._peg_._608.
- 0.5 O2 [cytosol] + 2.5 H+ [cytosol] + Ubiquinol-8 [cytosol] => H2O [cytosol] + 2.5 H+ [extracellular] + Ubiquinone-8 [cytosol]. cytochrome oxidase bo3 (ubiquinol-8: 2.5 protons), encoded by 1302286_._3_._peg_._1850 and 1302286_._3_._peg_._1851.
- H2O [cytosol] + ATP [cytosol] + Choline sulfate [extracellular] => ADP [cytosol] + Phosphate [cytosol] + H+ [cytosol] + Choline sulfate [cytosol]. Choline ABC transport, encoded by 1302286_._3_._peg_._1485.
- H2O [cytosol] + ATP [cytosol] + Zn2+ [extracellular] => ADP [cytosol] + Phosphate [cytosol] + Zn2+ [cytosol] + H+ [cytosol]. zinc transport via ABC system (EC 3.A.1.15.-, 7.2.2.s), encoded by 1302286_._3_._peg_._2035.
- H2O [cytosol] + ATP [cytosol] + Choline [extracellular] => ADP [cytosol] + Phosphate [cytosol] + H+ [cytosol] + Choline [cytosol]. choline transport via ABC system, encoded by 1302286_._3_._peg_._1485.
- H2O [cytosol] + ATP [cytosol] + ala-L-asp-L [extracellular] => ADP [cytosol] + Phosphate [cytosol] + H+ [cytosol] + ala-L-asp-L [cytosol]. oligopeptide-transporting ATPase (EC 3.6.3.23, 3.A.1.5.-), encoded by (1302286_._3_._peg_._1163 or 1302286_._3_._peg_._1168 or 1302286_._3_._peg_._816) or (1302286_._3_._peg_._1161 or 1302286_._3_._peg_._1166 or 1302286_._3_._peg_._814) or (1302286_._3_._peg_._1164 or 1302286_._3_._peg_._1169 or 1302286_._3_._peg_._815) or (1302286_._3_._peg_._1160 or 1302286_._3_._peg_._1165 or 1302286_._3_._peg_._1362 or 1302286_._3_._peg_._1363 or 1302286_._3_._peg_._1910 or 1302286_._3_._peg_._2148 or 1302286_._3_._peg_._604 or 1302286_._3_._peg_._615 or 1302286_._3_._peg_._810 or 1302286_._3_._peg_._811 or 1302286_._3_._peg_._812 or 1302286_._3_._peg_._92).
- H2O [cytosol] + ATP [cytosol] + Gly-Phe [extracellular] => ADP [cytosol] + Phosphate [cytosol] + H+ [cytosol] + Gly-Phe [cytosol]. Gly-Phe ABC transporters (EC 3.A.1.5.-), encoded by (1302286_._3_._peg_._1163 or 1302286_._3_._peg_._1168 or 1302286_._3_._peg_._816) or (1302286_._3_._peg_._1161 or 1302286_._3_._peg_._1166 or 1302286_._3_._peg_._814) or (1302286_._3_._peg_._1164 or 1302286_._3_._peg_._1169 or 1302286_._3_._peg_._815) or (1302286_._3_._peg_._1160 or 1302286_._3_._peg_._1165 or 1302286_._3_._peg_._1362 or 1302286_._3_._peg_._1363 or 1302286_._3_._peg_._1910 or 1302286_._3_._peg_._2148 or 1302286_._3_._peg_._604 or 1302286_._3_._peg_._615 or 1302286_._3_._peg_._810 or 1302286_._3_._peg_._811 or 1302286_._3_._peg_._812 or 1302286_._3_._peg_._92).
- H+ [extracellular] + D-Serine [extracellular] <=> H+ [cytosol] + D-Serine [cytosol]. D-serine transport via proton symport (EC 2.A.3.1.-), encoded by 1302286_._3_._peg_._1054 or 1302286_._3_._peg_._260.
- L-Serine [extracellular] + H+ [extracellular] <=> L-Serine [cytosol] + H+ [cytosol]. SERt2 (EC 2.A.42.-.-), encoded by 1302286_._3_._peg_._1054 or 1302286_._3_._peg_._260.
- H+ [extracellular] + Xylose [extracellular] <=> H+ [cytosol] + Xylose [cytosol]. D-xylose transport in via proton symport, encoded by (1302286_._3_._peg_._1215 or 1302286_._3_._peg_._1380 or 1302286_._3_._peg_._1473 or 1302286_._3_._peg_._2041) or (1302286_._3_._peg_._1213 or 1302286_._3_._peg_._1445).
- H2O [cytosol] + ATP [cytosol] + D-Methionine [extracellular] => ADP [cytosol] + Phosphate [cytosol] + H+ [cytosol] + D-Methionine [cytosol]. D-methionine transport via ABC system (EC 7.4.2.j), encoded by 1302286_._3_._peg_._606 and 1302286_._3_._peg_._608.
- L-Aspartate [extracellular] + H+ [extracellular] <=> L-Aspartate [cytosol] + H+ [cytosol]. Aspartate-H+ symport, encoded by 1302286_._3_._peg_._1065.
- H2O [cytosol] + ATP [cytosol] + Butyro-betaine [extracellular] => ADP [cytosol] + Phosphate [cytosol] + H+ [cytosol] + Butyro-betaine [cytosol]. Butyro-betaine ABC transport, encoded by (1302286_._3_._peg_._1341 or 1302286_._3_._peg_._2306) and (1302286_._3_._peg_._1342 or 1302286_._3_._peg_._2304) and (1302286_._3_._peg_._1342 or 1302286_._3_._peg_._2305).
- H2O [cytosol] + ATP [cytosol] + Gly-Cys [extracellular] => ADP [cytosol] + Phosphate [cytosol] + H+ [cytosol] + Gly-Cys [cytosol]. Gly-Cys ABC transporters (EC 3.A.1.5.-), encoded by (1302286_._3_._peg_._1163 or 1302286_._3_._peg_._1168 or 1302286_._3_._peg_._816) or (1302286_._3_._peg_._1161 or 1302286_._3_._peg_._1166 or 1302286_._3_._peg_._814) or (1302286_._3_._peg_._1164 or 1302286_._3_._peg_._1169 or 1302286_._3_._peg_._815) or (1302286_._3_._peg_._1160 or 1302286_._3_._peg_._1165 or 1302286_._3_._peg_._1362 or 1302286_._3_._peg_._1363 or 1302286_._3_._peg_._1910 or 1302286_._3_._peg_._2148 or 1302286_._3_._peg_._604 or 1302286_._3_._peg_._615 or 1302286_._3_._peg_._810 or 1302286_._3_._peg_._811 or 1302286_._3_._peg_._812 or 1302286_._3_._peg_._92).
- H+ [extracellular] + XAN [extracellular] <=> H+ [cytosol] + XAN [cytosol]. Xanthine ion-coupled transport (EC 2.A.40.-.-), encoded by 1302286_._3_._peg_._746.
- H2O [cytosol] + ATP [cytosol] + Gly-Gln [extracellular] => ADP [cytosol] + Phosphate [cytosol] + H+ [cytosol] + Gly-Gln [cytosol]. oligopeptide-transporting ATPase (EC 3.6.3.23, 3.A.1.5.-), encoded by (1302286_._3_._peg_._1163 or 1302286_._3_._peg_._1168 or 1302286_._3_._peg_._816) or (1302286_._3_._peg_._1161 or 1302286_._3_._peg_._1166 or 1302286_._3_._peg_._814) or (1302286_._3_._peg_._1164 or 1302286_._3_._peg_._1169 or 1302286_._3_._peg_._815) or (1302286_._3_._peg_._1160 or 1302286_._3_._peg_._1165 or 1302286_._3_._peg_._1362 or 1302286_._3_._peg_._1363 or 1302286_._3_._peg_._1910 or 1302286_._3_._peg_._2148 or 1302286_._3_._peg_._604 or 1302286_._3_._peg_._615 or 1302286_._3_._peg_._810 or 1302286_._3_._peg_._811 or 1302286_._3_._peg_._812 or 1302286_._3_._peg_._92).
- H+ [extracellular] + Allantoin [extracellular] <=> H+ [cytosol] + Allantoin [cytosol]. allantoin transport in via proton symport, encoded by 1302286_._3_._peg_._1623.
- H+ [extracellular] + Riboflavin [extracellular] <=> H+ [cytosol] + Riboflavin [cytosol]. riboflavin transport in via proton symport, encoded by 1302286_._3_._peg_._272.
- H+ [extracellular] + D-Alanine [extracellular] <=> H+ [cytosol] + D-Alanine [cytosol]. D-alanine transport via proton symport (EC 2.A.3.1.-), encoded by (1302286_._3_._peg_._1054 or 1302286_._3_._peg_._260) or (1302286_._3_._peg_._1054 or 1302286_._3_._peg_._260).
- H+ [extracellular] + Cytosine [extracellular] <=> H+ [cytosol] + Cytosine [cytosol]. cytosine transport in via proton symport, encoded by 1302286_._3_._peg_._1623.
- H+ [extracellular] + Thiamin [extracellular] <=> H+ [cytosol] + Thiamin [cytosol]. Thiamine transporter, encoded by 1302286_._3_._peg_._1623.
- L-Lysine [extracellular] + H+ [extracellular] <=> L-Lysine [cytosol] + H+ [cytosol]. L-lysine reversible transport via proton symport, encoded by 1302286_._3_._peg_._887.
- H2O [cytosol] + ATP [cytosol] + BET [extracellular] => ADP [cytosol] + Phosphate [cytosol] + H+ [cytosol] + BET [cytosol]. Glycine betaine transport via ABC system (EC 3.A.1.12.-), encoded by ((1302286_._3_._peg_._1341 or 1302286_._3_._peg_._2306) and (1302286_._3_._peg_._1342 or 1302286_._3_._peg_._2304) and (1302286_._3_._peg_._1342 or 1302286_._3_._peg_._2305)) or (1302286_._3_._peg_._1341 or 1302286_._3_._peg_._2306).
- H2O [cytosol] + ATP [cytosol] + Gly-Tyr [extracellular] => ADP [cytosol] + Phosphate [cytosol] + H+ [cytosol] + Gly-Tyr [cytosol]. Gly-Try ABC transporters (EC 3.A.1.5.-), encoded by (1302286_._3_._peg_._1163 or 1302286_._3_._peg_._1168 or 1302286_._3_._peg_._816) or (1302286_._3_._peg_._1161 or 1302286_._3_._peg_._1166 or 1302286_._3_._peg_._814) or (1302286_._3_._peg_._1164 or 1302286_._3_._peg_._1169 or 1302286_._3_._peg_._815) or (1302286_._3_._peg_._1160 or 1302286_._3_._peg_._1165 or 1302286_._3_._peg_._1362 or 1302286_._3_._peg_._1363 or 1302286_._3_._peg_._1910 or 1302286_._3_._peg_._2148 or 1302286_._3_._peg_._604 or 1302286_._3_._peg_._615 or 1302286_._3_._peg_._810 or 1302286_._3_._peg_._811 or 1302286_._3_._peg_._812 or 1302286_._3_._peg_._92).
- H2O [cytosol] + ATP [cytosol] + fe3 [extracellular] => ADP [cytosol] + Phosphate [cytosol] + H+ [cytosol] + fe3 [cytosol]. ATP phosphohydrolase (ferric-ion-transporting) (EC 3.6.3.30, 7.2.2.e), no gene assigned.
- H+ [cytosol] + Na+ [extracellular] <=> H+ [extracellular] + Na+ [cytosol]. Proton sodium antiport, encoded by (1302286_._3_._peg_._1555 or 1302286_._3_._peg_._2059 or 1302286_._3_._peg_._2288) or (1302286_._3_._peg_._1773 or 1302286_._3_._peg_._827) or (1302286_._3_._peg_._1773 or 1302286_._3_._peg_._827).
- Mn2+ [extracellular] + H+ [extracellular] => Mn2+ [cytosol] + H+ [cytosol]. manganese transport in via proton symport (EC 2.A.55.-.-), encoded by 1302286_._3_._peg_._1141 or 1302286_._3_._peg_._1230 or 1302286_._3_._peg_._1232 or 1302286_._3_._peg_._1532 or 1302286_._3_._peg_._1630.
- Co2+ [cytosol] <=> Co2+ [extracellular]. cobalt transport in/out via permease (no H+), encoded by 1302286_._3_._peg_._1517.
- H2O [cytosol] + ATP [cytosol] + ARSENOBETAINE [extracellular] => ADP [cytosol] + Phosphate [cytosol] + H+ [cytosol] + ARSENOBETAINE [cytosol]. arsenobetaine transport in via ABC system, encoded by (1302286_._3_._peg_._1341 or 1302286_._3_._peg_._2306) and (1302286_._3_._peg_._1342 or 1302286_._3_._peg_._2304) and (1302286_._3_._peg_._1342 or 1302286_._3_._peg_._2305).
- H2O [cytosol] + ATP [cytosol] + L-Methionine S-oxide [extracellular] => ADP [cytosol] + Phosphate [cytosol] + H+ [cytosol] + L-Methionine S-oxide [cytosol]. L-methionine S-oxide transport via ABC system, encoded by 1302286_._3_._peg_._606 and 1302286_._3_._peg_._608.
- Cl- [cytosol] <=> Cl- [extracellular]. chlorideion transport out via diffusion, encoded by 1302286_._3_._peg_._1367.
- H2O [cytosol] + ATP [cytosol] + Hg2+ [cytosol] => ADP [cytosol] + Phosphate [cytosol] + H+ [cytosol] + Hg2+ [extracellular]. Mercury (Hg+2) ABC transporter, encoded by 1302286_._3_._peg_._1454 or 1302286_._3_._peg_._2237 or 1302286_._3_._peg_._391.
- H2O [cytosol] + ATP [cytosol] + Ala-Leu [extracellular] => ADP [cytosol] + Phosphate [cytosol] + H+ [cytosol] + Ala-Leu [cytosol]. oligopeptide-transporting ATPase (EC 3.6.3.23, 3.A.1.5.-), encoded by (1302286_._3_._peg_._1163 or 1302286_._3_._peg_._1168 or 1302286_._3_._peg_._816) or (1302286_._3_._peg_._1161 or 1302286_._3_._peg_._1166 or 1302286_._3_._peg_._814) or (1302286_._3_._peg_._1164 or 1302286_._3_._peg_._1169 or 1302286_._3_._peg_._815) or (1302286_._3_._peg_._1160 or 1302286_._3_._peg_._1165 or 1302286_._3_._peg_._1362 or 1302286_._3_._peg_._1363 or 1302286_._3_._peg_._1910 or 1302286_._3_._peg_._2148 or 1302286_._3_._peg_._604 or 1302286_._3_._peg_._615 or 1302286_._3_._peg_._810 or 1302286_._3_._peg_._811 or 1302286_._3_._peg_._812 or 1302286_._3_._peg_._92).
- H+ [extracellular] + Aminoethanol [extracellular] <=> H+ [cytosol] + Aminoethanol [cytosol]. ethanolamine transport in/out via proton symport (EC 2.A.3.5.-), encoded by 1302286_._3_._peg_._453.
- H2O [cytosol] + ATP [cytosol] + gly-asp-L [extracellular] => ADP [cytosol] + Phosphate [cytosol] + H+ [cytosol] + gly-asp-L [cytosol]. oligopeptide-transporting ATPase (EC 3.6.3.23), encoded by (1302286_._3_._peg_._1163 or 1302286_._3_._peg_._1168 or 1302286_._3_._peg_._816) or (1302286_._3_._peg_._1161 or 1302286_._3_._peg_._1166 or 1302286_._3_._peg_._814) or (1302286_._3_._peg_._1164 or 1302286_._3_._peg_._1169 or 1302286_._3_._peg_._815) or (1302286_._3_._peg_._1160 or 1302286_._3_._peg_._1165 or 1302286_._3_._peg_._1362 or 1302286_._3_._peg_._1363 or 1302286_._3_._peg_._1910 or 1302286_._3_._peg_._2148 or 1302286_._3_._peg_._604 or 1302286_._3_._peg_._615 or 1302286_._3_._peg_._810 or 1302286_._3_._peg_._811 or 1302286_._3_._peg_._812 or 1302286_._3_._peg_._92).
- 0.5 O2 [cytosol] + 2 H+ [cytosol] + Menaquinol 8 [cytosol] => H2O [cytosol] + 2 H+ [extracellular] + Menaquinone 8 [cytosol]. cytochrome oxidase bd (menaquinol-8: 2 protons), encoded by 1302286_._3_._peg_._1850 or 1302286_._3_._peg_._1851.
- L-Glutamate [extracellular] + H+ [extracellular] <=> L-Glutamate [cytosol] + H+ [cytosol]. GLUt2, encoded by 1302286_._3_._peg_._1065.
- H+ [extracellular] + HYXN [extracellular] <=> H+ [cytosol] + HYXN [cytosol]. Hypoxanthine ion-coupled transport, encoded by 1302286_._3_._peg_._2110 or 1302286_._3_._peg_._593.
- H2O [cytosol] + ATP [cytosol] + crotonobetaine [extracellular] => ADP [cytosol] + Phosphate [cytosol] + H+ [cytosol] + crotonobetaine [cytosol]. Crotono-betaine ABC transport, encoded by (1302286_._3_._peg_._1341 or 1302286_._3_._peg_._2306) and (1302286_._3_._peg_._1342 or 1302286_._3_._peg_._2304) and (1302286_._3_._peg_._1342 or 1302286_._3_._peg_._2305).
- H2O [cytosol] + ATP [cytosol] + gly-pro-L [extracellular] => ADP [cytosol] + Phosphate [cytosol] + H+ [cytosol] + gly-pro-L [cytosol]. Dipeptide transport via ABC system (gly-pro-L) (EC 3.A.1.5.-), encoded by (1302286_._3_._peg_._1163 or 1302286_._3_._peg_._1168 or 1302286_._3_._peg_._816) or (1302286_._3_._peg_._1161 or 1302286_._3_._peg_._1166 or 1302286_._3_._peg_._814) or (1302286_._3_._peg_._1164 or 1302286_._3_._peg_._1169 or 1302286_._3_._peg_._815) or (1302286_._3_._peg_._1160 or 1302286_._3_._peg_._1165 or 1302286_._3_._peg_._1362 or 1302286_._3_._peg_._1363 or 1302286_._3_._peg_._1910 or 1302286_._3_._peg_._2148 or 1302286_._3_._peg_._604 or 1302286_._3_._peg_._615 or 1302286_._3_._peg_._810 or 1302286_._3_._peg_._811 or 1302286_._3_._peg_._812 or 1302286_._3_._peg_._92).
- H2O [cytosol] + ATP [cytosol] + Gly-Leu [extracellular] => ADP [cytosol] + Phosphate [cytosol] + H+ [cytosol] + Gly-Leu [cytosol]. Gly-Leu ABC transporters (EC 3.A.1.5.-), encoded by (1302286_._3_._peg_._1163 or 1302286_._3_._peg_._1168 or 1302286_._3_._peg_._816) or (1302286_._3_._peg_._1161 or 1302286_._3_._peg_._1166 or 1302286_._3_._peg_._814) or (1302286_._3_._peg_._1164 or 1302286_._3_._peg_._1169 or 1302286_._3_._peg_._815) or (1302286_._3_._peg_._1160 or 1302286_._3_._peg_._1165 or 1302286_._3_._peg_._1362 or 1302286_._3_._peg_._1363 or 1302286_._3_._peg_._1910 or 1302286_._3_._peg_._2148 or 1302286_._3_._peg_._604 or 1302286_._3_._peg_._615 or 1302286_._3_._peg_._810 or 1302286_._3_._peg_._811 or 1302286_._3_._peg_._812 or 1302286_._3_._peg_._92).
- O2 [extracellular] <=> O2 [cytosol]. O2 transport via diffusion, no gene assigned.
- H2O [cytosol] + ATP [cytosol] + gly-glu-L [extracellular] => ADP [cytosol] + Phosphate [cytosol] + H+ [cytosol] + gly-glu-L [cytosol]. Dipeptide transport via ABC system (gly-glu), encoded by (1302286_._3_._peg_._1163 or 1302286_._3_._peg_._1168 or 1302286_._3_._peg_._816) or (1302286_._3_._peg_._1161 or 1302286_._3_._peg_._1166 or 1302286_._3_._peg_._814) or (1302286_._3_._peg_._1164 or 1302286_._3_._peg_._1169 or 1302286_._3_._peg_._815) or (1302286_._3_._peg_._1160 or 1302286_._3_._peg_._1165 or 1302286_._3_._peg_._1362 or 1302286_._3_._peg_._1363 or 1302286_._3_._peg_._1910 or 1302286_._3_._peg_._2148 or 1302286_._3_._peg_._604 or 1302286_._3_._peg_._615 or 1302286_._3_._peg_._810 or 1302286_._3_._peg_._811 or 1302286_._3_._peg_._812 or 1302286_._3_._peg_._92).
- H2O [cytosol] + ATP [cytosol] + Ala-Gln [extracellular] => ADP [cytosol] + Phosphate [cytosol] + H+ [cytosol] + Ala-Gln [cytosol]. oligopeptide-transporting ATPase (EC 3.6.3.23, 3.A.1.5.-), encoded by (1302286_._3_._peg_._1163 or 1302286_._3_._peg_._1168 or 1302286_._3_._peg_._816) or (1302286_._3_._peg_._1161 or 1302286_._3_._peg_._1166 or 1302286_._3_._peg_._814) or (1302286_._3_._peg_._1164 or 1302286_._3_._peg_._1169 or 1302286_._3_._peg_._815) or (1302286_._3_._peg_._1160 or 1302286_._3_._peg_._1165 or 1302286_._3_._peg_._1362 or 1302286_._3_._peg_._1363 or 1302286_._3_._peg_._1910 or 1302286_._3_._peg_._2148 or 1302286_._3_._peg_._604 or 1302286_._3_._peg_._615 or 1302286_._3_._peg_._810 or 1302286_._3_._peg_._811 or 1302286_._3_._peg_._812 or 1302286_._3_._peg_._92).
- H+ [extracellular] + Uracil [extracellular] <=> H+ [cytosol] + Uracil [cytosol]. Uracil permease (EC 2.A.40.-.-), encoded by 1302286_._3_._peg_._1623 or 1302286_._3_._peg_._1312.
- H2O [cytosol] + ATP [cytosol] + L-Glutamine [extracellular] => ADP [cytosol] + Phosphate [cytosol] + L-Glutamine [cytosol] + H+ [cytosol]. ATP phosphohydrolase (polar-amino-acid-importing) (EC 3.6.3.21, 7.4.2.1), encoded by 1302286_._3_._peg_._805.
- H2O [cytosol] + ATP [cytosol] + met-L-ala-L [extracellular] => ADP [cytosol] + Phosphate [cytosol] + H+ [cytosol] + met-L-ala-L [cytosol]. Dipeptide transport via ABC system (met-ala) (EC 3.A.1.5.-), encoded by (1302286_._3_._peg_._1163 or 1302286_._3_._peg_._1168 or 1302286_._3_._peg_._816) or (1302286_._3_._peg_._1161 or 1302286_._3_._peg_._1166 or 1302286_._3_._peg_._814) or (1302286_._3_._peg_._1164 or 1302286_._3_._peg_._1169 or 1302286_._3_._peg_._815) or (1302286_._3_._peg_._1160 or 1302286_._3_._peg_._1165 or 1302286_._3_._peg_._1362 or 1302286_._3_._peg_._1363 or 1302286_._3_._peg_._1910 or 1302286_._3_._peg_._2148 or 1302286_._3_._peg_._604 or 1302286_._3_._peg_._615 or 1302286_._3_._peg_._810 or 1302286_._3_._peg_._811 or 1302286_._3_._peg_._812 or 1302286_._3_._peg_._92).
- H2O [cytosol] + ATP [cytosol] + gly-asn-L [extracellular] => ADP [cytosol] + Phosphate [cytosol] + H+ [cytosol] + gly-asn-L [cytosol]. Dipeptide transport via ABC system (gly-asn) (EC 3.A.1.5.-), encoded by (1302286_._3_._peg_._1163 or 1302286_._3_._peg_._1168 or 1302286_._3_._peg_._816) or (1302286_._3_._peg_._1161 or 1302286_._3_._peg_._1166 or 1302286_._3_._peg_._814) or (1302286_._3_._peg_._1164 or 1302286_._3_._peg_._1169 or 1302286_._3_._peg_._815) or (1302286_._3_._peg_._1160 or 1302286_._3_._peg_._1165 or 1302286_._3_._peg_._1362 or 1302286_._3_._peg_._1363 or 1302286_._3_._peg_._1910 or 1302286_._3_._peg_._2148 or 1302286_._3_._peg_._604 or 1302286_._3_._peg_._615 or 1302286_._3_._peg_._810 or 1302286_._3_._peg_._811 or 1302286_._3_._peg_._812 or 1302286_._3_._peg_._92).
- K+ [extracellular] <=> K+ [cytosol]. Potassium uptake (EC 1.A.1.-.-), encoded by 1302286_._3_._peg_._1031.
- H+ [extracellular] + LACT [extracellular] <=> H+ [cytosol] + LACT [cytosol]. Lactose transport via proton symport, encoded by 1302286_._3_._peg_._857.
- H2O [cytosol] + ATP [cytosol] + Ala-His [extracellular] => ADP [cytosol] + Phosphate [cytosol] + H+ [cytosol] + Ala-His [cytosol]. oligopeptide-transporting ATPase (EC 3.6.3.23, 3.A.1.5.-), encoded by (1302286_._3_._peg_._1163 or 1302286_._3_._peg_._1168 or 1302286_._3_._peg_._816) or (1302286_._3_._peg_._1161 or 1302286_._3_._peg_._1166 or 1302286_._3_._peg_._814) or (1302286_._3_._peg_._1164 or 1302286_._3_._peg_._1169 or 1302286_._3_._peg_._815) or (1302286_._3_._peg_._1160 or 1302286_._3_._peg_._1165 or 1302286_._3_._peg_._1362 or 1302286_._3_._peg_._1363 or 1302286_._3_._peg_._1910 or 1302286_._3_._peg_._2148 or 1302286_._3_._peg_._604 or 1302286_._3_._peg_._615 or 1302286_._3_._peg_._810 or 1302286_._3_._peg_._811 or 1302286_._3_._peg_._812 or 1302286_._3_._peg_._92).
- H2O [cytosol] + ATP [cytosol] + Thiamin [extracellular] => ADP [cytosol] + Phosphate [cytosol] + H+ [cytosol] + Thiamin [cytosol]. thiamine transport via ABC system (EC 7.6.2.p), encoded by 1302286_._3_._peg_._758 and 1302286_._3_._peg_._759.
- CO2 [extracellular] <=> CO2 [cytosol]. CO2 transporter via diffusion, no gene assigned.
- Menaquinone 7 [extracellular] => Menaquinone 7 [cytosol]. Menaquinone transport, no gene assigned.
- H+ [extracellular] + Folate [extracellular] => H+ [cytosol] + Folate [cytosol]. folate transport via proton simport, no gene assigned.
- H2O [cytosol] + ATP [cytosol] + meso-2,6-Diaminopimelate [extracellular] => ADP [cytosol] + Phosphate [cytosol] + H+ [cytosol] + meso-2,6-Diaminopimelate [cytosol]. M-diaminopimelic acid ABC transport (EC 7.4.2.-), no gene assigned.
- L-Tryptophan [extracellular] + H+ [extracellular] => L-Tryptophan [cytosol] + H+ [cytosol]. L-tryptophan transport in via proton symport (EC 2.A.3.1.-), no gene assigned.
- dGTP [extracellular] => dGTP [cytosol]. Dinucleoside transport (dGTP), no gene assigned.
- H+ [extracellular] + ocdca [extracellular] => H+ [cytosol] + ocdca [cytosol]. Octadecanoate transport via proton symport, no gene assigned.
- Ca2+ [extracellular] + H+ [cytosol] => Ca2+ [cytosol] + H+ [extracellular]. calcium transport in/out via proton antiporter (EC 2.A.19.-.-), no gene assigned.
- PAN [extracellular] + Na+ [extracellular] => PAN [cytosol] + Na+ [cytosol]. Pantothenate sodium symporter, no gene assigned.
- H2O [cytosol] + ATP [cytosol] + Heme [extracellular] => ADP [cytosol] + Phosphate [cytosol] + Heme [cytosol] + H+ [cytosol]. Heme transport via ABC system, no gene assigned.
- Nicotinamide ribonucleotide [extracellular] => Nicotinamide ribonucleotide [cytosol]. NMN permease, no gene assigned.
- H2O [cytosol] + ATP [cytosol] + Putrescine [extracellular] => ADP [cytosol] + Phosphate [cytosol] + H+ [cytosol] + Putrescine [cytosol]. putrescine transport via ABC system (EC 3.6.3.31), no gene assigned.
- H2O [cytosol] + ATP [cytosol] + Spermidine [extracellular] => ADP [cytosol] + Phosphate [cytosol] + H+ [cytosol] + Spermidine [cytosol]. spermidine transport via ABC system (EC 3.6.3.31), no gene assigned.
- H2O [cytosol] + ATP [cytosol] + L-Arginine [extracellular] => ADP [cytosol] + Phosphate [cytosol] + L-Arginine [cytosol] + H+ [cytosol]. ATP phosphohydrolase (polar-amino-acid-importing) (EC 3.6.3.21, 3.A.1.3.-), no gene assigned.
- H2O [cytosol] + ATP [cytosol] + L-Valine [extracellular] => ADP [cytosol] + Phosphate [cytosol] + H+ [cytosol] + L-Valine [cytosol]. nonpolar-amino-acid-transporting ATPase (EC 3.6.3.22), no gene assigned.
- Sulfate [extracellular] + H+ [extracellular] => Sulfate [cytosol] + H+ [cytosol]. sulfate transport in via proton symport (EC 2.A.53.-.-), no gene assigned.
- H2O [cytosol] + ATP [cytosol] + L-Isoleucine [extracellular] => ADP [cytosol] + Phosphate [cytosol] + H+ [cytosol] + L-Isoleucine [cytosol]. nonpolar-amino-acid-transporting ATPase (EC 3.6.3.22), no gene assigned.
- H2O [cytosol] + ATP [cytosol] + Cu2+ [extracellular] => ADP [cytosol] + Phosphate [cytosol] + Cu2+ [cytosol] + H+ [cytosol]. Copper transport via ABC system, encoded by 1302286_._3_._peg_._1454 or 1302286_._3_._peg_._2237 or 1302286_._3_._peg_._391.
- H2O [cytosol] + ATP [cytosol] + Cu2+ [cytosol] => ADP [cytosol] + Phosphate [cytosol] + Cu2+ [extracellular] + H+ [cytosol]. Copper-transporting ATPase (EC 3.6.3.-, 3.6.3.4, 3.A.3.-.-), encoded by 1302286_._3_._peg_._1454 or 1302286_._3_._peg_._2237 or 1302286_._3_._peg_._391.
- H2O [cytosol] + ATP [cytosol] + Mg [extracellular] => ADP [cytosol] + Phosphate [cytosol] + H+ [cytosol] + Mg [cytosol]. Mg2+-importing ATPase (EC 3.6.3.2, 7.2.2.m), no gene assigned.
- Mg [cytosol] <=> Mg [extracellular]. magnesium transport in/out via permease (no H+) (EC 1.A.35.-.-), encoded by 1302286_._3_._peg_._1517.

Subsystem: Transport